AGORA2 Escherichia coli TA124: Reactions with no subsystem
Organism: Escherichia coli TA124
38 reactions and 13 genes.

reaction | equation | compartment | EC | gene rule | PMID
ATP synthase (four protons for one ATP), periplasmatic | ADP [cytosol] + 4 proton [periplasm] + hydrogenphosphate [cytosol] -> ATP [cytosol] + Water [cytosol] + 3 proton [cytosol] | several | - | - | -
cytochrome oxidase bd (ubiquinol-8: 2 protons), periplasmatic | 2 proton [cytosol] + 0.5 O2 [cytosol] + Ubiquinol-8 [cytosol] -> Water [cytosol] + 2 proton [periplasm] + Ubiquinone-8 [cytosol] | several | - | - | -
formate dehydrogenase (quinone-8: 2 protons), periplasmatic | Formate [cytosol] + 3 proton [cytosol] + Ubiquinone-8 [cytosol] -> Carbon dioxide [cytosol] + 2 proton [periplasm] + Ubiquinol-8 [cytosol] | several | - | - | -
FMNH2-dependent monooxygenase | Reduced FMN + Isethionic acid + O2 -> FMN + glycolaldehyde + Water + proton + Sulfite | cytosol | 1.14.14.5 | ESRG_RS17565 | -
FMNH2-dependent monooxygenase (methanesulfonate) | Reduced FMN + methanesulfonate + O2 -> formaldehyde + FMN + Water + proton + Sulfite | cytosol | 1.14.14.34, 1.14.14.5, 1.14.14. | ESRG_RS17565 | -
FMNH2-dependent monooxygenase (ethanesulfonate) | ethanesulfonate + Reduced FMN + O2 -> Acetaldehyde + FMN + Water + proton + Sulfite | cytosol | - | ESRG_RS17565 | -
FMNH2-dependent monooxygenase (butanesulfonate) | butanesulfonate + Reduced FMN + O2 -> Butanal + FMN + Water + proton + Sulfite | cytosol | 1.14.14.5 | ESRG_RS17565 | -
FMN-dependent monooxygenase (hexanesulfonate) | Reduced FMN + hexanesulfonate + O2 -> FMN + Water + proton + hexanal + Sulfite | cytosol | - | ESRG_RS17565 | -
FMNH2-dependent monooxygenase (sulfoacetate) | Reduced FMN + O2 + sulfoacetate -> FMN + glyoxylate + Water + proton + Sulfite | cytosol | - | ESRG_RS17565 | -
frdo | Reduced ferredoxin + Nicotinamide adenine dinucleotide phosphate -> Oxidized ferredoxin + proton + Nicotinamide adenine dinucleotide phosphate - reduced | cytosol | 1.18.1.2 | ESRG_RS05025 | -
hydrogen:ferredoxin oxidoreductase | Reduced ferredoxin -> Oxidized ferredoxin + Hydrogen | cytosol | 1.12.7.2 | - | -
hydrogenase (ubiquinone-8: 2 protons), periplasmatic | Hydrogen [cytosol] + 2 proton [cytosol] + Ubiquinone-8 [cytosol] -> 2 proton [periplasm] + Ubiquinol-8 [cytosol] | several | - | - | -
Hydrogenase (menaquinone8: 2 protons), periplasmatic | Hydrogen [cytosol] + 2 proton [cytosol] + Menaquinone 8 [cytosol] -> 2 proton [periplasm] + Menaquinol 8 [cytosol] | several | - | - | -
Cytochrome oxidase, proton pump (Menaquinol), periplasmatic | 4 proton [cytosol] + Menaquinol 8 [cytosol] + 0.5 O2 [cytosol] -> Water [cytosol] + 4 proton [periplasm] + Menaquinone 8 [cytosol] | several | - | - | -
NADH dehydrogenase (menaquinone-8 & 0 protons) | proton + Menaquinone 8 + Nicotinamide adenine dinucleotide - reduced -> Menaquinol 8 + Nicotinamide adenine dinucleotide | cytosol | 1.6.5.3 | ESRG_RS16580 | -
cytochrome oxidase bd (menaquinol-8: 2 protons), periplasmatic | 2 proton [cytosol] + Menaquinol 8 [cytosol] + 0.5 O2 [cytosol] -> Water [cytosol] + 2 proton [periplasm] + Menaquinone 8 [cytosol] | several | - | - | -
bio1 | 0.0079397 10-Formyltetrahydrofolate + 0.0079397 2-Demethylmenaquinone 8 + 0.0079397 5-Methyltetrahydrofolate + 0.0079397 acyl carrier protein + 0.0018061 Peptidoglycan polymer (n subunits) + 0.0079397 Adenosylcobalamin + 0.26756 L-alanine + 0.0079397 S-Adenosyl-L-methionine + 0.1934 L-arginine + 0.14833 L-asparagine + 0.14833 L-aspartate + 41.2914 ATP + 0.0079397 calcium(2+) + 0.0079397 Chloride + 0.0085871 cardiolipin (tetraoctadecanoyl, n-C18:0) + 0.0085871 cardiolipin (14-methyl-hexadecanoyl, anteiso-C17) + 0.0085871 cardiolipin (15-methyl-hexadecanoyl, iso-C17) + 0.0079397 Coenzyme A + 0.0079397 Co2+ + 0.025039 core oligosaccharide lipid A + 0.026124 CTP + 0.0079397 Cu2+ + 0.056954 L-cysteine + 0.013248 dATP + 0.013625 dCTP + 0.013625 dGTP + DNA replication + 0.02504 dTDP-L-rhamnose + 0.013248 dTTP + 0.0079397 Flavin adenine dinucleotide oxidized + 0.0079397 Fe2+ + 0.0079397 Fe3+ + 0.261 L-glutamine + 0.261 L-glutamate + 0.40933 Glycine + 0.0079397 Reduced glutathione + 0.042403 GTP + 41.257 proton + 0.081948 L-histidine + 0.27043 L-isoleucine + 0.0079397 potassium + 0.02504 KDO(2)-lipid IV(A) with laurate + 0.34746 L-leucine + 0.3237 L-lysine + 0.1135 L-methionine + 0.0079397 magnesium + 0.0079397 Mn2+ + 0.0079397 Menaquinone 8 + 0.0079397 Nicotinamide adenine dinucleotide + 0.0079397 Nicotinamide adenine dinucleotide phosphate + 0.0085871 phosphatidylethanolamine (dioctadecanoyl, n-C18:0) + 0.0085871 Phosphatidylethanolamine (14-methyl-hexadecanoyl, anteiso-C17) + 0.0085871 Phosphatidylethanolamine (15-methyl-hexadecanoyl, iso-C17) + 0.0085871 Phosphatidylglycerol (dioctadecanoyl, n-C18:0) + 0.0085871 Phosphatidylglycerol (14-methyl-hexadecanoyl, anteiso-C17) + 0.0085871 Phosphatidylglycerol (15-methyl-hexadecanoyl, iso-C17) + 0.17619 L-phenylalanine + 0.0079397 Protoheme + 0.16103 L-proline + Protein biosynthesis + 0.0079397 Putrescine + 0.0079397 Pyridoxal 5-phosphate + 0.0079397 Ubiquinone-8 + 0.0079397 Riboflavin + RNA transcription + 0.21675 L-serine + 0.0079397 Siroheme + 0.0079397 sulfate + 0.0079397 Spermidine + 0.0079397 5,6,7,8-Tetrahydrofolate + 0.0079397 Thiamine diphosphate + 0.18684 L-threonine + 0.054496 L-tryptophan + 0.11104 L-tyrosine + 0.0018061 Undecaprenyl diphosphate + 0.028225 UTP + 0.30772 L-valine + 0.0079397 Zinc -> 0.0072242 Peptidoglycan polymer (n-1 subunits) + 41.257 ADP + 0.0079397 apoprotein + Produced biomass + 0.0079397 Cobinamide + 0.0079397 5,6-Dimethylbenzimidazole + 45.354 Water + 41.2491 hydrogenphosphate + 0.18489 Diphosphate | cytosol | - | - | -
Dimethyl sulfoxide reductase (Menaquinol 8) | Dimethyl sulfoxide + Menaquinol 8 -> Dimethyl sulfide + Water + Menaquinone 8 | cytosol | 1.8.5.3 | ESRG_RS17755 and ESRG_RS17760 and (ESRG_RS17750 or ESRG_RS17745) | -
Dimethyl sulfoxide reductase (Menaquinol), periplasmatic | Dimethyl sulfoxide [periplasm] + Menaquinol 8 [cytosol] -> Dimethyl sulfide [periplasm] + Water [periplasm] + Menaquinone 8 [cytosol] | several | - | - | -
Ammonia-forming cytochrome c nitrite reductase, periplasmic (Menaquinol), periplasmatic | 2 proton [periplasm] + 3 Menaquinol 8 [cytosol] + Nitrite [periplasm] -> 2 Water [periplasm] + 3 Menaquinone 8 [cytosol] + Ammonium [periplasm] | several | - | - | -
Nitrate reductase (Menaquinol-8), periplasmatic | 2 proton [cytosol] + Menaquinol 8 [cytosol] + Nitrate [cytosol] -> Water [cytosol] + 2 proton [periplasm] + Menaquinone 8 [cytosol] + Nitrite [cytosol] | several | - | - | -
nitrite Reductase (NADH) | 5 proton + 3 Nicotinamide adenine dinucleotide - reduced + Nitrite -> 2 Water + 3 Nicotinamide adenine dinucleotide + Ammonium | cytosol | 1.7.1.15 | 656435.3.2830_50.peg | -
Nitrite reductase (NADP) | 5 proton + 3 Nicotinamide adenine dinucleotide phosphate - reduced + Nitrite -> 2 Water + 3 Nicotinamide adenine dinucleotide phosphate + Ammonium | cytosol | 1.7.1.4 | 656435.3.2830_50.peg | -
Cytochrome c nitrite reductase | 6 Ferricytochrome c + 2 Water + Ammonium <-> 6 Ferrocytochrome C + 8 proton + Nitrite | cytosol | 1.7.2.2 | ESRG_RS12715 | -
Respiratory nitrate reductase, periplasmic (Menaquinol), periplasmatic | Menaquinol 8 [cytosol] + Nitrate [periplasm] -> Water [periplasm] + Menaquinone 8 [cytosol] + Nitrite [periplasm] | several | - | - | -
Ammonia-forming cytochrome c nitrite reductase, periplasmic (Ubiquinol), periplasmatic | 2 proton [periplasm] + Nitrite [periplasm] + 3 Ubiquinol-8 [cytosol] -> 2 Water [periplasm] + Ammonium [periplasm] + 3 Ubiquinone-8 [cytosol] | several | - | - | -
Trimethylamine N-oxide reductase (menaquinol 8) | proton + Menaquinol 8 + Trimethylamine N-oxide -> Water + Menaquinone 8 + trimethylamine | cytosol | 1.6.6.9 | (ESRG_RS17750 or ESRG_RS17745) and ESRG_RS17760 and ESRG_RS17755 | -
Trimethylamine N-oxide reductase menaquinol 8 (extracellular) irreversible, periplasmatic | proton [periplasm] + Menaquinol 8 [cytosol] + Trimethylamine N-oxide [periplasm] -> Water [periplasm] + Menaquinone 8 [cytosol] + trimethylamine [periplasm] | several | - | - | -
Trimethylamine N-oxide reductase demethylmenaquinol 8 (extracellular), periplasmatic | 2-Demethylmenaquinol 8 [cytosol] + proton [periplasm] + Trimethylamine N-oxide [periplasm] <-> 2-Demethylmenaquinone 8 [cytosol] + Water [periplasm] + trimethylamine [periplasm] | several | - | - | -
Hydrogenase (Demethylmenaquinone-8: 2 protons) | 2-Demethylmenaquinone 8 + Hydrogen -> 2-Demethylmenaquinol 8 | cytosol | 1.12.99.6 | (ESRG_RS17380 or ESRG_RS21090) and (ESRG_RS17375 or ESRG_RS21075) | -
Dimethyl sulfoxide reductase (Demethylmenaquinol 8) | 2-Demethylmenaquinol 8 + Dimethyl sulfoxide -> 2-Demethylmenaquinone 8 + Dimethyl sulfide + Water | cytosol | 1.8.5.3 | ESRG_RS17755 and ESRG_RS17760 and (ESRG_RS17745 or ESRG_RS17750) | -
NADH dehydrogenase (demethylmenaquinone-8 & 0 protons) | 2-Demethylmenaquinone 8 + proton + Nicotinamide adenine dinucleotide - reduced -> 2-Demethylmenaquinol 8 + Nicotinamide adenine dinucleotide | cytosol | 1.6.5.3 | ESRG_RS16580 | -
Dimethyl sulfoxide reductase (2-demethylmenaquinone), periplasmatic | 2-Demethylmenaquinol 8 [cytosol] + Dimethyl sulfoxide [periplasm] -> 2-Demethylmenaquinone 8 [cytosol] + Dimethyl sulfide [periplasm] + Water [periplasm] | several | - | - | -
Trimethylamine N-oxide reductase (demethylmenaquinol 8) | 2-Demethylmenaquinol 8 + proton + Trimethylamine N-oxide -> 2-Demethylmenaquinone 8 + Water + trimethylamine | cytosol | 1.6.6.9 | ESRG_RS17760 and (ESRG_RS17750 or ESRG_RS17745) and ESRG_RS17755 | -
NADH dehydrogenase (ubiquinone-8 ) | proton + Nicotinamide adenine dinucleotide - reduced + Ubiquinone-8 -> Nicotinamide adenine dinucleotide + Ubiquinol-8 | cytosol | 1.6.5.3 | ESRG_RS16580 | -
NADH dehydrogenase (ubiquinone-8 & 3.5 protons), periplasmatic | 4.5 proton [cytosol] + Nicotinamide adenine dinucleotide - reduced [cytosol] + Ubiquinone-8 [cytosol] -> 3.5 proton [periplasm] + Nicotinamide adenine dinucleotide [cytosol] + Ubiquinol-8 [cytosol] | several | - | - | -
Nitrate reductase (Ubiquinol-8), periplasmatic | 2 proton [cytosol] + Nitrate [cytosol] + Ubiquinol-8 [cytosol] -> Water [cytosol] + 2 proton [periplasm] + Nitrite [cytosol] + Ubiquinone-8 [cytosol] | several | - | - | -
Respiratory nitrate reductase, periplasmic (Ubiquinol), periplasmatic | Nitrate [periplasm] + Ubiquinol-8 [cytosol] -> Water [periplasm] + Nitrite [periplasm] + Ubiquinone-8 [cytosol] | several | - | - | -